De Novo Triacylglycerol Biosynthesis TG(18:1(11Z)/20:4(5Z,8Z,11Z,14Z)/22:1(13Z)) (SMP0075052, PW076068)

Organism: Bos taurus
Category: Metabolite Pathway / Metabolic
Propagated by homology from SMP0021961

Summary
A triglyceride (TG, triacylglycerol, TAG, or triacylglyceride) is an ester derived from glycerol and three fatty acids. Triglycerides are the main constituents of body fat in humans and other animals, as well as vegetable fat. They are also present in the blood to enable the bidirectional transference of adipose fat and blood glucose from the liver, and are a major component of human skin oils (Wikipedia). De novo biosynthesis of triglycerides is also known as the phosphatidic acid pathway, and it is mainly associated with the liver and adipose tissue. All membrane-localized enzymes are coloured dark green in the image. First, dihydroxyacetone phosphate (or glycerone phosphate) from glycolysis is used by the cytosolic enzyme glycerol-3-phosphate dehydrogenase [NAD(+)] to synthesize sn-glycerol 3-phosphate. Second, the mitochondrial outer membrane enzyme glycerol-3-phosphate acyltransferase esterifies an acyl-group to the sn-1 position of sn-glycerol 3-phosphate to form 1-acyl-sn-glycerol 3-phosphate (lysophosphatidic acid or LPA). The next three steps are localized to the endoplasmic reticulum membrane. The enzyme 1-acyl-sn-glycerol-3-phosphate acyltransferase converts LPA into phosphatidic acid (1,2-diacyl-sn-glycerol 3-phosphate) by esterifying an acyl-group to the sn-2 position of the glycerol backbone. Next, magnesium-dependent phosphatidate phosphatase catalyzes the conversion of phosphatidic acid into diacylglycerol. Last, the enzyme diacylglycerol O-acyltransferase synthesizes triacylglycerol from diacylglycerol and a fatty acyl-CoA.

Reactions and transport
1. NADH + Dihydroxyacetone phosphate + Hydrogen Ion => NAD + Glycerol 3-phosphate; catalysed by Glycerol-3-phosphate dehydrogenase [NAD(+)], cytoplasmic (GPD1)
2. Glycerol 3-phosphate + cis-Vaccenoyl-CoA => Coenzyme A + LPA(18:1(11Z)/0:0); catalysed by Dihydroxyacetone phosphate acyltransferase (GNPAT)
3. Transport: LPA(18:1(11Z)/0:0) [Mitochondrial Outer Membrane] => LPA(18:1(11Z)/0:0) [Endoplasmic Reticulum Membrane]
4. Arachidonyl-CoA + LPA(18:1(11Z)/0:0) => Coenzyme A + PA(18:1(11Z)/20:4(5Z,8Z,11Z,14Z)); catalysed by 1-acyl-sn-glycerol-3-phosphate acyltransferase alpha (AGPAT1)
5. Water + PA(18:1(11Z)/20:4(5Z,8Z,11Z,14Z)) => DG(18:1(11Z)/20:4(5Z,8Z,11Z,14Z)/0:0) + Phosphate; catalysed by Lipin 1 (LPIN1)
6. DG(18:1(11Z)/20:4(5Z,8Z,11Z,14Z)/0:0) + Erucoyl-CoA => Coenzyme A + TG(18:1(11Z)/20:4(5Z,8Z,11Z,14Z)/22:1(13Z)); catalysed by Diacylglycerol O-acyltransferase 1 (DGAT1)

Linked pathways
Glycolysis via Dihydroxyacetone phosphate

Proteins
Glycerol-3-phosphate dehydrogenase [NAD(+)], cytoplasmic (GPD1, Q5EA88); Dihydroxyacetone phosphate acyltransferase (GNPAT, A4IF87); Lipin 1 (LPIN1, E1BPE8); Diacylglycerol O-acyltransferase 1 (DGAT1, Q8MK44); 1-acyl-sn-glycerol-3-phosphate acyltransferase alpha (AGPAT1, Q95JH2)

Metabolites
Arachidonyl-CoA; Coenzyme A; DG(18:1(11Z)/20:4(5Z,8Z,11Z,14Z)/0:0); Dihydroxyacetone phosphate; Erucoyl-CoA; Glycerol 3-phosphate; Hydrogen Ion; LPA(18:1(11Z)/0:0); NAD; NADH; PA(18:1(11Z)/20:4(5Z,8Z,11Z,14Z)); Phosphate; TG(18:1(11Z)/20:4(5Z,8Z,11Z,14Z)/22:1(13Z)); Water; cis-Vaccenoyl-CoA

References
PMID 8944226, PMID 16305752, PMID 11860120, PMID 19393038, PMID 11827942, PMID 12077321